# Cardiolipin Biosynthesis CL(22:5(7Z,10Z,13Z,16Z,19Z)/18:2(9Z,12Z)/20:3(11Z,14Z,17Z)/18:4(6Z,9Z,12Z,15Z)) (SMP0243521)

Organism: Homo sapiens
Category: Metabolite Pathway / Metabolic

## Summary
Cardiolipin (CL) is an important component of the inner mitochondrial membrane where it constitutes about 20% of the total lipid composition. It is essential for the optimal function of numerous enzymes that are involved in mitochondrial energy metabolism (Wikipedia). Cardiolipin biosynthesis occurs mainly in the mitochondria, but there also exists an alternative synthesis route for CDP-diacylglycerol that takes place in the endoplasmic reticulum. This second route may supplement this pathway. All membrane-localized enzymes are coloured dark green in the image. First, dihydroxyacetone phosphate (or glycerone phosphate) from glycolysis is used by the cytosolic enzyme glycerol-3-phosphate dehydrogenase [NAD(+)] to synthesize sn-glycerol 3-phosphate. Second, the mitochondrial outer membrane enzyme glycerol-3-phosphate acyltransferase esterifies an acyl-group to the sn-1 position of sn-glycerol 3-phosphate to form 1-acyl-sn-glycerol 3-phosphate (lysophosphatidic acid or LPA). Third, the enzyme 1-acyl-sn-glycerol-3-phosphate acyltransferase converts LPA into phosphatidic acid (PA or 1,2-diacyl-sn-glycerol 3-phosphate) by esterifying an acyl-group to the sn-2 position of the glycerol backbone. PA is then transferred to the inner mitochondrial membrane to continue cardiolipin synthesis. Fourth, magnesium-dependent phosphatidate cytidylyltransferase catalyzes the conversion of PA into CDP-diacylglycerol. Fifth, CDP-diacylglycerol--glycerol-3-phosphate 3-phosphatidyltransferase synthesizes phosphatidylglycerophosphate (PGP). Sixth, phosphatidylglycerophosphatase and protein-tyrosine phosphatase dephosphorylates PGP to form phosphatidylglycerol (PG). Last, cardiolipin synthase catalyzes the synthesis of cardiolipin by transferring a phosphatidyl group from a second CDP-diacylglycerol to PG. It requires a divalent metal cation cofactor.

## Reactions among these elements
1. Dihydroxyacetone phosphate + NADH => Glycerol 3-phosphate + NAD; catalyst: Glycerol-3-phosphate dehydrogenase [NAD(+)], cytoplasmic (GPD1)
2. Clupanodonoyl-CoA + Glycerol 3-phosphate => Coenzyme A + LysoPA(22:5(7Z,10Z,13Z,16Z,19Z)/0:0); catalyst: Glycerol-3-phosphate acyltransferase (GPAM)
3. LysoPA(22:5(7Z,10Z,13Z,16Z,19Z)/0:0) + Linoleoyl-CoA => PA(22:5(7Z,10Z,13Z,16Z,19Z)/18:2(9Z,12Z)) + Coenzyme A; catalyst: 1-Acyl-sn-glycerol-3-phosphate acyltransferase epsilon (AGPAT5)
4. Cytidine triphosphate + PA(22:5(7Z,10Z,13Z,16Z,19Z)/18:2(9Z,12Z)) => Pyrophosphate + CDP-DG(22:5(7Z,10Z,13Z,16Z,19Z)/18:2(9Z,12Z)); catalyst: Phosphatidate cytidylyltransferase 2 (CDS2)
5. CDP-DG(22:5(7Z,10Z,13Z,16Z,19Z)/18:2(9Z,12Z)) + Glycerol 3-phosphate => PGP(22:5(7Z,10Z,13Z,16Z,19Z)/18:2(9Z,12Z)) + Cytidine monophosphate; catalyst: CDP-diacylglycerol--glycerol-3-phosphate 3-phosphatidyltransferase, mitochondrial (PGS1)

## Proteins
Glycerol-3-phosphate dehydrogenase [NAD(+)], cytoplasmic (GPD1, P21695); 1-Acyl-sn-glycerol-3-phosphate acyltransferase epsilon (AGPAT5, Q9NUQ2); Phosphatidate cytidylyltransferase 2 (CDS2, O95674); CDP-diacylglycerol--glycerol-3-phosphate 3-phosphatidyltransferase, mitochondrial (PGS1, Q32NB8); Phosphatidylglycerophosphatase and protein-tyrosine phosphatase 1 (PTPMT1, Q8WUK0); Cardiolipin synthase (CRLS1, Q9UJA2); Glycerol-3-phosphate acyltransferase

## Genes in the diagram
GPAM

## Metabolites
CDP-DG(22:5(7Z,10Z,13Z,16Z,19Z)/18:2(9Z,12Z)); Clupanodonoyl-CoA; Coenzyme A; Cytidine monophosphate; Cytidine triphosphate; Dihydroxyacetone phosphate; Glycerol 3-phosphate; Hydrogen Ion; Linoleoyl-CoA; LysoPA(22:5(7Z,10Z,13Z,16Z,19Z)/0:0); NAD; NADH; PA(22:5(7Z,10Z,13Z,16Z,19Z)/18:2(9Z,12Z)); PG(16:0/16:0); PGP(22:5(7Z,10Z,13Z,16Z,19Z)/18:2(9Z,12Z)); Phosphate; Pyrophosphate; Water

## References
PMID 16678169, PMID 21173190, PMID 22409430, PMID 16460752, PMID 24549054, PMID 7772607, PMID 14702039, PMID 17974005